# De Novo Triacylglycerol Biosynthesis TG(i-21:0/a-15:0/i-13:0) (SMP0104092, PW105132)

Organism: Mus musculus
Category: Metabolic

## Description
A triglyceride (TG, triacylglycerol, TAG, or triacylglyceride) is an ester derived from glycerol and three fatty acids. Triglycerides are the main constituents of body fat in humans and other animals, as well as vegetable fat. They are also present in the blood to enable the bidirectional transference of adipose fat and blood glucose from the liver, and are a major component of human skin oils (Wikipedia). De novo biosynthesis of triglycerides is also known as the phosphatidic acid pathway, and it is mainly associated with the liver and adipose tissue. All membrane-localized enzymes are coloured dark green in the image. First, dihydroxyacetone phosphate (or glycerone phosphate) from glycolysis is used by the cytosolic enzyme glycerol-3-phosphate dehydrogenase [NAD(+)] to synthesize sn-glycerol 3-phosphate. Second, the mitochondrial outer membrane enzyme glycerol-3-phosphate acyltransferase esterifies an acyl-group to the sn-1 position of sn-glycerol 3-phosphate to form 1-acyl-sn-glycerol 3-phosphate (lysophosphatidic acid or LPA). The next three steps are localized to the endoplasmic reticulum membrane. The enzyme 1-acyl-sn-glycerol-3-phosphate acyltransferase converts LPA into phosphatidic acid (1,2-diacyl-sn-glycerol 3-phosphate) by esterifying an acyl-group to the sn-2 position of the glycerol backbone. Next, magnesium-dependent phosphatidate phosphatase catalyzes the conversion of phosphatidic acid into diacylglycerol. Last, the enzyme diacylglycerol O-acyltransferase synthesizes triacylglycerol from diacylglycerol and a fatty acyl-CoA.

## Reactions
1. NADH + Dihydroxyacetone phosphate + Hydrogen Ion => NAD + Glycerol 3-phosphate; catalyst: Glycerol-3-phosphate dehydrogenase [NAD(+)], cytoplasmic (Gpd1)
2. Isoheneicosanoyl-CoA + Glycerol 3-phosphate => Coenzyme A + LPA(i-21:0/0:0); catalyst: Glycerol-3-phosphate acyltransferase 1, mitochondrial (Gpam)
3. Transport: LPA(i-21:0/0:0) [Mitochondrial Outer Membrane] => LPA(i-21:0/0:0) [Endoplasmic Reticulum Membrane]
4. Anteisopentadecanoyl-CoA + LPA(i-21:0/0:0) => Coenzyme A + PA(i-21:0/a-15:0); catalyst: 1-acyl-sn-glycerol-3-phosphate acyltransferase beta (Agpat2)
5. Water + PA(i-21:0/a-15:0) => DG(i-21:0/a-15:0/0:0) + Phosphate; catalyst: Phosphatidate phosphatase LPIN1 (Lpin1)
6. DG(i-21:0/a-15:0/0:0) + Isotridecanoyl-CoA => Coenzyme A + TG(i-21:0/a-15:0/i-13:0); catalyst: Diacylglycerol O-acyltransferase 1 (Dgat1)

## Linked pathways
Glycolysis via Dihydroxyacetone phosphate

## Proteins
Diacylglycerol O-acyltransferase 1 (Dgat1, Q9Z2A7); Glycerol-3-phosphate acyltransferase 1, mitochondrial (Gpam, Q61586); Phosphatidate phosphatase LPIN1 (Lpin1, Q91ZP3); 1-acyl-sn-glycerol-3-phosphate acyltransferase beta (Agpat2, Q8K3K7); Glycerol-3-phosphate dehydrogenase [NAD(+)], cytoplasmic (Gpd1, P13707)

## Metabolites
Anteisopentadecanoyl-CoA; Coenzyme A; DG(i-21:0/a-15:0/0:0); Dihydroxyacetone phosphate; Glycerol 3-phosphate; Hydrogen Ion; Isoheneicosanoyl-CoA; Isotridecanoyl-CoA; LPA(i-21:0/0:0); NAD; NADH; PA(i-21:0/a-15:0); Phosphate; TG(i-21:0/a-15:0/i-13:0); Water